One subsystem of mbry_add_from_modelseed_4.xml_model (xinlia/BuildGEM), a genome-scale metabolic model of Methylocystis bryophila: 4 reactions.
The model file names no subsystems; reactions are grouped by the subsystem or pathway that their identifiers have in BiGG, VMH, KEGG or MetaCyc, so a group may be only a fragment of its pathway.

1. L-valine transport in via proton symport
   H+ [extracellular space] + L-Valine [extracellular space] <=> L-Valine [cytosol] + H+ [cytosol]
   MetaNetX MNXR105188

2. Ammonia transport via diffusion
   NH3 [extracellular space] <=> NH3 [cytosol]
   Rhea 28749; MetaNetX MNXR101950

3. L-tryptophan transport in via proton symport, EC 2.A.3.1.-
   L-Tryptophan [extracellular space] + H+ [extracellular space] <=> L-Tryptophan [cytosol] + H+ [cytosol]
   MetaNetX MNXR104950

4. L-proline transport via diffusion (extracellular to periplasm)
   L-Proline [cytosol] <=> L-Proline [extracellular space]
   MetaNetX MNXR103213

Subsystem: Transport, Mitochondrial